new_model_v2 (LewisLabUCSD/celegans_reconciliation): Purine metabolism
Organism: an organism or community that the file does not name
69 reactions and 86 genes.

- ATP + AMP <=> 2 ADP in the cytosol. ATP:AMP phosphotransferase, encoded by E02H1.6 or (F38B2.4 or C29E4.8).
- H2O + 5-Phospho-alpha-D-ribose 1-diphosphate + L-Glutamine => Diphosphate + L-Glutamate + 5-Phospho-beta-D-ribosylamine in the cytosol. 5-phosphoribosylamine:diphosphate phospho-alpha-D-ribosyltransferase (glutamate-amidating), encoded by T04A8.5.
- ATP + 5-Phospho-beta-D-ribosylamine + Glycine <=> ADP + H+ + Phosphate + N1-(5-Phospho-D-ribosyl)glycinamide in the cytosol. 5-Phospho-D-ribosylamine:glycine ligase (ADP-forming), encoded by F38B6.4.
- N1-(5-Phospho-D-ribosyl)glycinamide + 10-Formyltetrahydrofolate <=> H+ + 5,6,7,8-Tetrahydrofolate + N2-Formyl-N1-(5-phospho-D-ribosyl)glycinamide in the cytosol. 10-Formyltetrahydrofolate:5-phosphoribosylglycinamide formyltransferase, encoded by F38B6.4.
- ATP + H2O + L-Glutamine + N2-Formyl-N1-(5-phospho-D-ribosyl)glycinamide => ADP + H+ + Phosphate + L-Glutamate + 2-(Formamido)-N1-(5-phospho-D-ribosyl)acetamidine in the cytosol. 5-Phosphoribosylformylglycinamide:L-glutamine amido-ligase (ADP-forming), encoded by F10F2.2.
- ATP + 2-(Formamido)-N1-(5-phospho-D-ribosyl)acetamidine => ADP + 2 H+ + Phosphate + 5-amino-1-(5-phospho-D-ribosyl)imidazole in the cytosol. 2-(Formamido)-N1-(5-phosphoribosyl)acetamidine cyclo-ligase (ADP-forming), encoded by F38B6.4.
- CO2 + 5-amino-1-(5-phospho-D-ribosyl)imidazole <=> H+ + 5-amino-1-(5-phospho-D-ribosyl)imidazole-4-carboxylate in the cytosol. 1-(5-phospho-D-ribosyl)-5-amino-4-imidazolecarboxylate carboxy-lyase, encoded by B0286.3.
- ATP + L-Aspartate + 5-amino-1-(5-phospho-D-ribosyl)imidazole-4-carboxylate <=> ADP + H+ + Phosphate + (S)-2-[5-Amino-1-(5-phospho-D-ribosyl)imidazole-4-carboxamido]succinate in the cytosol. 1-(5-Phosphoribosyl)-5-amino-4-carboxyimidazole:L-aspartate ligase (ADP-forming), encoded by B0286.3.
- (S)-2-[5-Amino-1-(5-phospho-D-ribosyl)imidazole-4-carboxamido]succinate <=> Fumarate + 5-Amino-1-(5-Phospho-D-ribosyl)imidazole-4-carboxamide in the cytosol. 1-(5-Phosphoribosyl)-5-amino-4-(N-succinocarboxamide)-imidazole AMP-lyase, encoded by R06C7.5.
- 10-Formyltetrahydrofolate + 5-Amino-1-(5-Phospho-D-ribosyl)imidazole-4-carboxamide <=> 5,6,7,8-Tetrahydrofolate + 5-Formamido-1-(5-phospho-D-ribosyl)imidazole-4-carboxamide in the cytosol. 10-Formyltetrahydrofolate:5-phosphoribosyl-5-amino-4-imidazolecarboxamide formyltransferase, encoded by C55F2.1.
- H2O + IMP <=> 5-Formamido-1-(5-phospho-D-ribosyl)imidazole-4-carboxamide in the cytosol. IMP 1,2-hydrolase (decyclizing), encoded by C55F2.1 or C55F2.1.
- N6-(1,2-Dicarboxyethyl)-AMP <=> AMP + Fumarate in the cytosol. N6-(1,2-dicarboxyethyl)AMP AMP-lyase (fumarate-forming), encoded by R06C7.5.
- H2O + ADPribose => 2 H+ + AMP + alpha-D-Ribose 5-phosphate in the cytosol. ADP-ribose ribophosphohydrolase, encoded by W02G9.1 or EEED8.8.
- AMP + H2O => Phosphate + Adenosine in the cytosol. Adenosine 5-monophosphate phosphohydrolase, encoded by F25B5.3 or Y10G11A.1 or Y71H10B.1.
- ATP + Adenosine => ADP + H+ + AMP in the cytosol. ATP:adenosine 5-phosphotransferase, encoded by R07H5.8.
- Phosphate + Adenosine <=> alpha-D-Ribose 1-phosphate + Adenine in the cytosol. Adenosine:phosphate alpha-D-ribosyltransferase, encoded by K02D7.1.
- 5-Phospho-alpha-D-ribose 1-diphosphate + Adenine => AMP + Diphosphate in the cytosol. AMP:diphosphate phospho-D-ribosyltransferase, encoded by T19B4.3 or Y105E8B.5.
- Phosphate + Deoxyadenosine <=> Adenine + 2-Deoxy-D-ribose 1-phosphate in the cytosol. Deoxyadenosine:orthophosphate ribosyltransferase, encoded by K02D7.1.
- Phosphate + Deoxyinosine <=> Hypoxanthine + 2-Deoxy-D-ribose 1-phosphate in the cytosol. Deoxyinosine:orthophosphate ribosyltransferase, encoded by K02D7.1.
- Phosphate + Deoxyguanosine <=> 2-Deoxy-D-ribose 1-phosphate + Guanine in the cytosol. Deoxyguanosine:orthophosphate ribosyltransferase, encoded by K02D7.1.
- Phosphate + Guanosine <=> alpha-D-Ribose 1-phosphate + Guanine in the cytosol. guanosine:phosphate alpha-D-ribosyltransferase, encoded by K02D7.1.
- 5-Phospho-alpha-D-ribose 1-diphosphate + Guanine => Diphosphate + GMP in the cytosol. GMP:diphosphate 5-phospho-alpha-D-ribosyltransferase, encoded by T19B4.3 or Y105E8B.5.
- 2 H+ + NADPH + GMP => NADP+ + Ammonium + IMP in the cytosol. inosine-5-phosphate:NADP+ oxidoreductase (aminating), encoded by F32D1.5.
- GTP + L-Aspartate + IMP => 2 H+ + Phosphate + GDP + N6-(1,2-Dicarboxyethyl)-AMP in the cytosol. IMP:L-aspartate ligase (GDP-forming), encoded by C37H5.6.
- H2O + IMP => Phosphate + Inosine in the cytosol. Inosine 5-monophosphate phosphohydrolase, encoded by F25B5.3 or Y10G11A.1 or Y71H10B.1.
- Phosphate + Inosine <=> alpha-D-Ribose 1-phosphate + Hypoxanthine in the cytosol. inosine:phosphate alpha-D-ribosyltransferase, encoded by K02D7.1.
- 5-Phospho-alpha-D-ribose 1-diphosphate + Hypoxanthine => Diphosphate + IMP in the cytosol. IMP:diphosphate phospho-D-ribosyltransferase, encoded by Y105E8B.5.
- H2O + IDP <=> H+ + Phosphate + IMP in the cytosol. IDP phosphohydrolase, encoded by (ZK563.7 or F08C6.6) or R07E4.4 or K08H10.4.
- H2O + NAD+ + IMP => H+ + NADH + Xanthosine 5-phosphate in the cytosol. IMP:NAD+ oxidoreductase, encoded by T22D1.3.
- ATP + Ammonium + Xanthosine 5-phosphate => 2 H+ + AMP + Diphosphate + GMP in the cytosol. Xanthosine-5-phosphate:ammonia ligase (AMP-forming), encoded by M106.4.
- H2O + GMP => Phosphate + Guanosine in the cytosol. Guanosine 5-monophosphate phosphohydrolase, encoded by F25B5.3 or Y10G11A.1 or Y71H10B.1.
- ATP + GMP <=> ADP + GDP in the cytosol. ATP:GMP phosphotransferase, encoded by T03F1.8.
- ATP + H2O + L-Glutamine + Xanthosine 5-phosphate => 2 H+ + AMP + Diphosphate + L-Glutamate + GMP in the cytosol. Xanthosine-5-phosphate:L-glutamine amido-ligase (AMP-forming), encoded by M106.4.
- H2O + Xanthosine 5-phosphate => Phosphate + Xanthosine in the cytosol. Xanthosine 5-phosphate phosphohydrolase, encoded by F25B5.3 or Y10G11A.1 or Y71H10B.1.
- Phosphate + Xanthosine <=> alpha-D-Ribose 1-phosphate + Xanthine in the cytosol. Xanthosine:orthophosphate ribosyltransferase, encoded by K02D7.1.
- 5-Phospho-alpha-D-ribose 1-diphosphate + Xanthine => Diphosphate + Xanthosine 5-phosphate in the cytosol. XMP:pyrophosphate phosphoribosyltransferase, encoded by Y105E8B.5.
- H2O + NAD+ + Xanthine <=> H+ + NADH + Urate in the cytosol. xanthine:NAD+ oxidoreductase, encoded by F55B11.1.
- H2O + O2 + Xanthine => Hydrogen peroxide + Urate in the cytosol. Xanthine:oxygen oxidoreductase, encoded by F55B11.1.
- H2O + NAD+ + Hypoxanthine => H+ + NADH + Xanthine in the cytosol. hypoxanthine:NAD+ oxidoreductase, encoded by F55B11.1.
- H2O + O2 + Hypoxanthine => Hydrogen peroxide + Xanthine in the cytosol. Hypoxanthine:oxygen oxidoreductase, encoded by F55B11.1.
- H+ + H2O + Adenosine => Ammonium + Inosine in the cytosol. adenosine deaminase, encoded by C06G3.5 or C44B7.12.
- H2O + dAMP => Phosphate + Deoxyadenosine in the cytosol. 2-Deoxyadenosine 5-monophosphate phosphohydrolase, encoded by F25B5.3 or Y10G11A.1 or Y71H10B.1.
- H+ + H2O + Deoxyadenosine => Ammonium + Deoxyinosine in the cytosol. Deoxyadenosine aminohydrolase, encoded by C06G3.5 or C44B7.12.
- ATP + dAMP <=> ADP + dADP in the cytosol. ATP:dAMP phosphotransferase, encoded by E02H1.6 or (F38B2.4 or ZK673.2 or C29E4.8).
- H+ + Phosphoenolpyruvate + dADP => Pyruvate + dATP in the cytosol. dATP:pyruvate 2-O-phosphotransferase, encoded by F25H5.3 or ZK593.1.
- ATP + dADP <=> ADP + dATP in the cytosol. ATP:dADP phosphotransferase, encoded by R05G6.5 or Y48G8AL.15 or F25H2.5.
- ADP + Reduced thioredoxin => H2O + dADP + Oxidized thioredoxin in the cytosol. 2-Deoxyadenosine 5-diphosphate:oxidized-thioredoxin 2-oxidoreductase, encoded by T23G5.1 and C03C10.3 and (F19G12.2 or F58F9.1).
- ATP => Diphosphate + cAMP in the cytosol. ATP diphosphate-lyase (cyclizing, 3',5'-cyclic-AMP-forming), encoded by (F17C8.1 or T01C2.1) or C10F3.3.
- H2O + cAMP => H+ + AMP in the cytosol. adenosine 3,5-phosphate 5-nucleotidohydrolase, encoded by T04D3.3 or R08D7.6 or E01F3.1 or (R153.1 or C32E12.2 or Y95B8A.10).
- ATP + IDP <=> ADP + ITP in the cytosol. ATP:IDP phosphotransferase, encoded by R05G6.5 or Y48G8AL.15 or F25H2.5.
- H2O + ITP => H+ + Diphosphate + IMP in the cytosol. Inosine 5-triphosphate pyrophosphohydrolase, encoded by ZC395.7.
- ITP => in the cytosol. ITP sink, encoded by NA.
- H2O + GDP => H+ + Phosphate + GMP in the cytosol. GDP phosphohydrolase, encoded by (ZK563.7 or F08C6.6) or R07E4.4 or K08H10.4.
- ATP + GDP <=> ADP + GTP in the cytosol. ATP:GDP phosphotransferase, encoded by R05G6.5 or Y48G8AL.15 or F25H2.5.
- GDP + Reduced thioredoxin => H2O + Oxidized thioredoxin + dGDP in the cytosol. 2-Deoxyguanosine 5-diphosphate:oxidized-thioredoxin 2-oxidoreductase, encoded by T23G5.1 and C03C10.3 and (F19G12.2 or F58F9.1).
- ATP + dGMP <=> ADP + dGDP in the cytosol. ATP:dGMP phosphotransferase, encoded by T03F1.8.
- ATP + dGDP <=> ADP + dGTP in the cytosol. ATP:dGDP phosphotransferase, encoded by R05G6.5 or Y48G8AL.15 or F25H2.5.
- H2O + dGTP => H+ + Diphosphate + dGMP in the cytosol. 2-Deoxyguanosine 5-triphosphate diphosphohydrolase, encoded by ZC395.7.
- H2O + dGMP => Phosphate + Deoxyguanosine in the cytosol. 2-Deoxyguanosine 5-monophosphate phosphohydrolase, encoded by F25B5.3 or Y10G11A.1 or Y71H10B.1.
- H2O + GTP => H+ + Diphosphate + GMP in the cytosol. GTP diphosphohydrolase (diphosphate-forming), encoded by ZC395.7.
- H2O + GTP => H+ + Phosphate + GDP in the cytosol. GTP phosphohydrolase, encoded by T12E12.4 or C02C6.1.
- GTP => Diphosphate + 3,5-Cyclic GMP in the cytosol. GTP diphosphate-lyase (cyclizing, 3',5'-cyclic-GMP-forming), encoded by ((AH6.1 or AH6.12 or AH6.14 or AH6.15 or AH6.18 or R134.2 or R134.20 or R134.21 or R134.23 or R134.1 or R134.14 or ZK970.6 or C49H3.1) or (AH6.17 or R134.28) or (R134.11 or R134.13 or R134.15 or R134.16 or R134.17)) or (F17C8.1 or T01C2.1) or C10F3.3 or (B0240.3 or AH6.19 or R134.22 or R134.25 or R134.29 or R134.12 or ZK970.5 or ZK455.2).
- H2O + 3,5-Cyclic GMP => H+ + GMP in the cytosol. Guanosine 3,5-cyclic phosphate 5-nucleotidohydrolase, encoded by T04D3.3 or R08D7.6 or E01F3.1 or (R153.1 or C32E12.2 or Y95B8A.10).
- ATP + AMP <=> 2 ADP in the mitochondrion. ATP:AMP phosphotransferase, encoded by ZK673.2 or C29E4.8.
- H2O + GTP => H+ + Phosphate + GDP in the mitochondrion. GTP phosphohydrolase, encoded by T12E12.4 or D2013.5.
- H+ + AMP + H2O => Ammonium + IMP in the cytosol. AMP aminohydrolase, encoded by C34F11.3.
- ATP + Adenosine 5-phosphosulfate <=> ADP + H+ + 3-Phosphoadenylyl sulfate in the cytosol. ATP:adenylylsulfate 3-phosphotransferase, encoded by T14G10.1.
- H2O + 3-Phosphoadenylyl sulfate => 2 H+ + Sulfate + Adenosine 3,5-bisphosphate in the cytosol. 3'-phosphoadenylyl-sulfate sulfohydrolase, encoded by C27A7.1 or C27A7.3.
- ATP + H+ + Sulfate <=> Diphosphate + Adenosine 5-phosphosulfate in the cytosol. ATP:sulfate adenylyltransferase, encoded by T14G10.1.